Biosynthesis of various plant secondary metabolites - Enterobacteriaceae bacterium ENNIH2
KEGG pathway ebc00999
Organism: Enterobacteriaceae bacterium ENNIH2 (Prokaryotes > Bacteria > Enterobacteria > unclassified Enterobacteriaceae)
The steps and any description are KEGG's general ones. This genome's genes are matched to them by orthology.
Only part of this genome's gene assignments is listed here.
Class: Metabolism > Biosynthesis of other secondary metabolites

## Reactions
L-Methionine => S-Adenosyl-L-methionine. Orthophosphate + Diphosphate + S-Adenosyl-L-methionine <=> ATP + L-Methionine + H2O (R00177, EC 2.5.1.6). Catalysed by S-adenosylmethionine synthetase: metK (C2U52_13595).
cis-beta-D-Glucosyl-2-hydroxycinnamate => cis-2-Hydroxycinnamate. cis-beta-D-Glucosyl-2-hydroxycinnamate + H2O <=> cis-2-Hydroxycinnamate + D-Glucose (R04998, EC 3.2.1.21). Catalysed by beta-glucosidase: C2U52_18095.
3-Dehydroshikimate => 3,5-Dehydroshikimate. 3-Dehydroshikimate + NADP+ <=> 3,5-Dehydroshikimate + NADPH + H+ (R12885, EC 1.1.1.25). Catalysed by shikimate dehydrogenase: C2U52_10760.
